One subsystem of Glutamicibacter_sp_S15_bc15_testmultiplegenomes (TheMEMOLab/SalmonMicrobialGenomeAtlas_SMGA), a genome-scale metabolic model of an organism or community that the file does not name: 11 reactions and 15 genes.
The model file names no subsystems; reactions are grouped by the subsystem or pathway that their identifiers have in BiGG, VMH, KEGG or MetaCyc, so a group may be only a fragment of its pathway.

- ATP + Pyruvate + Bicarbonate <-> H+ + ADP + Phosphate + Oxaloacetate in the cytosol. Pyruvate carbon dioxide ligase ADP forming (EC 6.4.1.1), encoded by (Glutamicibacter_sp._S15_bc15__testmultiplegenomes.RAST.CDS.2221 or Glutamicibacter_sp._S15_bc15__testmultiplegenomes.RAST.CDS.2008) or (Glutamicibacter_sp._S15_bc15__testmultiplegenomes.RAST.CDS.1861 or Glutamicibacter_sp._S15_bc15__testmultiplegenomes.RAST.CDS.1860).
- H2O + Acetyl-CoA + Oxaloacetate -> H+ + CoA + Citrate in the cytosol. acetyl CoA oxaloacetate C acetyltransferase thioester hydrolysing (EC 2.3.3.1, 2.3.3.16, 2.3.3.3), encoded by Glutamicibacter_sp._S15_bc15__testmultiplegenomes.RAST.CDS.3067.
- Citrate <-> H2O + Cis-Aconitate in the cytosol. citrate hydro lyase cis aconitate forming (EC 4.2.1.3, 4.2.1.4), encoded by Glutamicibacter_sp._S15_bc15__testmultiplegenomes.RAST.CDS.2887.
- Isocitrate <-> H2O + Cis-Aconitate in the cytosol. isocitrate hydro lyase cis aconitate forming (EC 4.2.1.3), encoded by Glutamicibacter_sp._S15_bc15__testmultiplegenomes.RAST.CDS.2887.
- ATP + CoA + Succinate <-> ADP + Phosphate + Succinyl-CoA in the cytosol. Succinate CoA ligase ADP forming (EC 6.2.1.5), encoded by Glutamicibacter_sp._S15_bc15__testmultiplegenomes.RAST.CDS.1107 and Glutamicibacter_sp._S15_bc15__testmultiplegenomes.RAST.CDS.1106.
- Succinyl-CoA + Dihydrolipoamide <-> CoA + S-Succinyldihydrolipoamide in the cytosol. succinyl CoA enzyme N6 dihydrolipoyllysine S succinyltransferase (EC 2.3.1.61), encoded by Glutamicibacter_sp._S15_bc15__testmultiplegenomes.RAST.CDS.1899 or Glutamicibacter_sp._S15_bc15__testmultiplegenomes.RAST.CDS.1902 or Glutamicibacter_sp._S15_bc15__testmultiplegenomes.RAST.CDS.1901 or Glutamicibacter_sp._S15_bc15__testmultiplegenomes.RAST.CDS.1900.
- 3-Carboxy-1-hydroxypropyl-ThPP + Lipoamide <-> Thiamine diphosphate + S-Succinyldihydrolipoamide in the cytosol. R03316 (EC 1.2.4.2), encoded by Glutamicibacter_sp._S15_bc15__testmultiplegenomes.RAST.CDS.1899 or Glutamicibacter_sp._S15_bc15__testmultiplegenomes.RAST.CDS.1902 or Glutamicibacter_sp._S15_bc15__testmultiplegenomes.RAST.CDS.1901 or Glutamicibacter_sp._S15_bc15__testmultiplegenomes.RAST.CDS.1900.
- H+ + Thiamine diphosphate + 2-Oxoglutarate -> CO2 + 3-Carboxy-1-hydroxypropyl-ThPP in the cytosol. R00621 (EC 1.2.4.2), encoded by Glutamicibacter_sp._S15_bc15__testmultiplegenomes.RAST.CDS.1900 or Glutamicibacter_sp._S15_bc15__testmultiplegenomes.RAST.CDS.1901 or Glutamicibacter_sp._S15_bc15__testmultiplegenomes.RAST.CDS.1902 or Glutamicibacter_sp._S15_bc15__testmultiplegenomes.RAST.CDS.1899.
- L-Malate <-> H2O + Fumarate in the cytosol. S malate hydro lyase fumarate forming (EC 4.2.1.2), encoded by Glutamicibacter_sp._S15_bc15__testmultiplegenomes.RAST.CDS.1298 or Glutamicibacter_sp._S15_bc15__testmultiplegenomes.RAST.CDS.3447.
- NADP+ + Isocitrate <-> H+ + NADPH + Oxalatosuccinate(3-) in the cytosol. Isocitrate NADP plus oxidoreductase (EC 1.1.1.42), encoded by Glutamicibacter_sp._S15_bc15__testmultiplegenomes.RAST.CDS.1191.
- H+ + Oxalatosuccinate(3-) -> CO2 + 2-Oxoglutarate in the cytosol. oxalosuccinate carboxy lyase 2 oxoglutarate forming (EC 1.1.1.42, 4.1.1.-), encoded by Glutamicibacter_sp._S15_bc15__testmultiplegenomes.RAST.CDS.1191.

Subsystem: Citrate cycle (TCA cycle)